phaeogem Ectocarpus sp6 SP: ethylene biosynthesis V (engineered)
Organism: Ectocarpus
5 reactions and 20 genes.

1. 2-Phospho-D-glycerate hydro-lyase (2PGADEHYDRAT-RXN)
   2-phospho-D-glycerate ⇌ phosphoenolpyruvate + H2O  (cytosol)
   Genes: (Ecto_sp6_S_contig3_9117_1) or (Ecto_sp6_S_contig157_4334_1 and Ecto_sp6_S_contig237_7324_1) or (Ecto_sp6_S_contig13_2699_1)

2. phosphoenolpyruvate carboxylase (PEPCARBOX-RXN)
   phosphoenolpyruvate + hydrogencarbonate → phosphate + oxaloacetate  (cytosol)
   Genes: (Ecto_sp6_S_contig27_8229_1) or (Ecto_sp6_S_contig64_15309_1)

3. Citrate oxaloacetate-lyase ((pro-3S)-CH2COO- -> acetyl-CoA) (CITSYN-RXN)
   acetyl-CoA + H2O + oxaloacetate → citrate + CoA + H+  (cytosol)
   Genes: Ecto_sp6_S_contig78_16835_1

4. 2-Phospho-D-glycerate 2,3-phosphomutase (3PGAREARR-RXN)
   2-phospho-D-glycerate ⇌ 3-phospho-D-glycerate  (cytosol)
   Genes: (Ecto_sp6_S_contig51_13561_1) or (Ecto_sp6_S_contig16_4455_1) or (Ecto_sp6_S_contig28_8463_1) or (Ecto_sp6_S_contig48_12942_1) or (Ecto_sp6_S_contig41_11931_1) or (Ecto_sp6_S_contig14_3541_1) or (Ecto_sp6_S_contig42_12062_1) or (Ecto_sp6_S_contig40_11815_1) or (Ecto_sp6_S_contig123_2365_1) or (Ecto_sp6_S_contig61_14999_1) or (Ecto_sp6_S_contig14_3540_1) or (Ecto_sp6_S_contig115_1694_1)

5. IDH (ambiguous) (ISOCITDEH-RXN)
   D-threo-isocitrate + NADP+ ⇌ 2-oxoglutarate + CO2 + NADPH  (cytosol)
   Genes: Ecto_sp6_S_contig49_13071_1